Caenorhabditis_elegans_metabolic_network_model_iCEL1273 (ImNotaGit/MTA): Ascorbate and aldarate metabolism
Organism: Caenorhabditis elegans
3 reactions and 4 genes.

- myo-Inositol + O2 -> D-Glucuronate + H+ + H2O in the cytosol. myo-Inositol:oxygen oxidoreductase, encoded by C54E4.5.
- D-Glucuronate + H+ <-> D-glucurono-6,3-lactone + H2O in the cytosol. uronolactonase, encoded by unknown gene.
- D-glucurono-6,3-lactone + 2 H2O + Nicotinamide adenine dinucleotide <-> D-Glucarate + 3 H+ + Nicotinamide adenine dinucleotide - reduced in the cytosol. D-Glucuronolactone:NAD+ oxidoreductase, encoded by (alh-2 or alh-4) or alh-12.

Genes: C54E4.5, alh-2, alh-4, alh-12